AGORA2 Campylobacter jejuni subsp jejuni LMG 23211: Arginine and proline metabolism
Organism: Campylobacter jejuni subsp jejuni LMG 23211
27 reactions and 30 genes.

- 1-Pyrroline-4-hydroxy-2-carboxylate + Water + proton <=> 2,5-Dioxopentanoate + Ammonium in the cytosol. 1-Pyrroline-4-hydroxy-2-carboxylate aminohydrolase (decyclizing) (EC 3.5.4.22), encoded by CJE96_RS00905. MetaNetX MNXR93752.
- 5-Deoxyadenosine + Water => 5-deoxyribose + Adenine in the cytosol. 5-deoxyadenosine nuclosidase, no gene assigned.
- N-acetyl-L-glutamate(2-) + ATP => N-acetyl-L-gamma-glutamyl phosphate(3-) + ADP in the cytosol. acetylglutamate kinase (EC 2.7.2.8), encoded by 889238.3.687.peg. MetaNetX MNXR382.
- N(2)-acetyl-L-ornithine + Carbamoyl phosphate => N-Acetyl-L-citrulline + hydrogenphosphate in the cytosol. N-acetylornithine carbamoyltransferase (EC 2.1.3.9), encoded by CJE96_RS04695 or WP_002937391.1. MetaNetX MNXR8742.
- N(2)-acetyl-L-ornithine + 2-Oxoglutarate <=> 2-acetamido-5-oxopentanoate + L-glutamate in the cytosol. acetylornithine transaminase (EC 2.6.1.11), encoded by 889238.3.686_7.peg. MetaNetX MNXR30610.
- ATP + L-glutamate => ADP + L-Glutamate 5-phosphate in the cytosol. glutamate 5-kinase (EC 2.7.2.11), encoded by 889238.3.603.peg. MetaNetX MNXR32778.
- L-Glutamate 5-phosphate + proton + Nicotinamide adenine dinucleotide phosphate - reduced <=> L-Glutamate 5-semialdehyde + Nicotinamide adenine dinucleotide phosphate + hydrogenphosphate in the cytosol. Glutamate-5-semialdehyde dehydrogenase, reversible (EC 1.2.1.41), encoded by 889238.3.259.peg. MetaNetX MNXR2454.
- S-Adenosyl-L-methionine + proton => S-Adenosylmethioninamine + Carbon dioxide in the cytosol. Adenosylmethionine Decarboxylase (EC 4.1.1.50), no gene assigned. Rhea 15984; KEGG R00178; MetaNetX MNXR95455.
- Allophanate + Water + 3 proton => 2 Carbon dioxide + 2 Ammonium in the cytosol. allophanate hydrolase (EC 3.5.1.54), encoded by (WP_002936814.1 or WP_002936812.1) or (CJE96_RS06455 and CJE96_RS06450). MetaNetX MNXR81667.
- 4-Guanidinobutanamide + Water => 4-Guanidinobutanoate + Ammonium in the cytosol. amidase (EC 3.5.1.4), encoded by CJE96_RS02160. MetaNetX MNXR81677.
- 4-Aminobutanoate + L-arginine <=> 4-Guanidinobutanoate + Ornithine in the cytosol. L-Arginine:glycine amidinotransferase, encoded by CJE96_RS06290 or WP_002936866.1.
- Water + 2-Phenylacetamide => Ammonium + phenylacetate in the cytosol. amidase (EC 3.5.1.4), encoded by CJE96_RS02160. MetaNetX MNXR81678.
- Acetamide + Water => Acetate + Ammonium in the cytosol. amidase (EC 3.5.1.4), encoded by CJE96_RS02160. MetaNetX MNXR81680.
- Acrylamide + Water => acrylate + Ammonium in the cytosol. amidase (EC 3.5.1.4), encoded by CJE96_RS02160. MetaNetX MNXR81681.
- L-arginine + proton => agmatinium(2+) + Carbon dioxide in the cytosol. arginine decarboxylase (EC 4.1.1.19), encoded by WP_032595244.1 or CJE96_RS00705. MetaNetX MNXR778.
- agmatinium(2+) + Water => N-Carbamoylputrescine + Ammonium in the cytosol. Agmantine deiminase (EC 3.5.3.12), encoded by CJE96_RS02170. MetaNetX MNXR81576.
- creatinine + Water + proton <=> N-Methylhydantoin + Ammonium in the cytosol. Creatinine iminohydrolase, encoded by WP_002854114.1 or CJE96_RS00545 or CJE96_RS07385.
- 2-Oxoglutarate + erythro-4-hydroxy-L-glutamate(1-) => 4-hydroxy-2-oxoglutarate(2-) + L-glutamate in the cytosol. L-Erythro-4-Hydroxyglutamate:2-Oxoglutarate Aminotransferase (EC 2.6.1.1), encoded by CJE96_RS00715 or CJE96_RS02370 or WP_004316948.1 or WP_004316798.1. MetaNetX MNXR33771.
- gamma-glutamyl-gamma-butyraldehyde + Water + Nicotinamide adenine dinucleotide phosphate <=> gamma-glutamyl-gamma aminobutyric acid + 2 proton + Nicotinamide adenine dinucleotide phosphate - reduced in the cytosol. gamma-glutamyl-gamma aminobutyric acid dehydrogenase (EC 1.2.1.-), encoded by CJE96_RS07030 or WP_002866058.1. MetaNetX MNXR2598.
- gamma-glutamyl-gamma-butyraldehyde + Water + Nicotinamide adenine dinucleotide <=> gamma-glutamyl-gamma aminobutyric acid + 2 proton + Nicotinamide adenine dinucleotide - reduced in the cytosol. Gamma-glutamyl-gamma aminobutyric acid dehydrogenase, NAD (EC 1.2.1.-), encoded by CJE96_RS07030 or WP_002866058.1. MetaNetX MNXR85589.
- ATP + Reduced glutathione + Spermidine => ADP + Glutathionylspermidine + proton + hydrogenphosphate in the cytosol. Glutathionylspermidine synthetase (EC 6.3.1.8), encoded by WP_002937019.1. MetaNetX MNXR2823.
- 5-Methylthioadenosine + Water => 5-Methylthio-D-ribose + Adenine in the cytosol. methylthioadenosine nucleosidase (EC 3.2.2.16), no gene assigned. MetaNetX MNXR3638.
- Nicotinamide adenine dinucleotide phosphate + L-proline <=> 1-Pyrroline-5-carboxylate + 2 proton + Nicotinamide adenine dinucleotide phosphate - reduced in the cytosol. L-ProlineNADP+ 5-oxidoreductase (EC 1.5.1.2), encoded by WP_002936693.1 or CJE96_RS06770. MetaNetX MNXR7299.
- Nicotinamide adenine dinucleotide + L-proline => 1-Pyrroline-5-carboxylate + 2 proton + Nicotinamide adenine dinucleotide - reduced in the cytosol. L-ProlineNAD+ 5-Oxidoreductase (EC 1.5.1.2, 1.5.99.8), encoded by CJE96_RS06770 or WP_002936693.1. Rhea 14108; KEGG R01248; MetaNetX MNXR102303.
- Flavin adenine dinucleotide oxidized + L-proline => 1-Pyrroline-5-carboxylate + Flavin adenine dinucleotide reduced + proton in the cytosol. Proline Dehydrogenase (EC 1.5.-.-, 1.5.99.8), encoded by CJE96_RS07910. KEGG R10507; MetaNetX MNXR103187.
- trans-4-hydroxy-L-proline + Flavin adenine dinucleotide oxidized <=> L-1-Pyrroline-3-hydroxy-5-carboxylate + Flavin adenine dinucleotide reduced + proton in the cytosol. Proline dehydrogenase (trans-4-Hydroxy-L-proline) (EC 1.5.99.8), encoded by CJE96_RS07910. MetaNetX MNXR85051.
- Water + 2 proton + Urea => Carbon dioxide + 2 Ammonium in the cytosol. urease (EC 3.5.1.5), encoded by CJE96_RS02160. MetaNetX MNXR84402.

Genes: CJE96_RS00905, 889238.3.687.peg, CJE96_RS04695, WP_002937391.1, 889238.3.686_7.peg, CJE96_RS02170, WP_002936814.1, WP_002936812.1, CJE96_RS06455, CJE96_RS06450, CJE96_RS02160, CJE96_RS06290, WP_002936866.1, WP_032595244.1, CJE96_RS00705, WP_002854114.1, CJE96_RS00545, CJE96_RS07385, CJE96_RS00715, CJE96_RS02370, WP_004316948.1, WP_004316798.1, 889238.3.259.peg, CJE96_RS07030, WP_002866058.1, 889238.3.603.peg, WP_002937019.1, WP_002936693.1, CJE96_RS06770, CJE96_RS07910